GPB:bin_000083 (msysbio/microbetag): Alternate Carbon Metabolism
Organism: an organism or community that the file does not name
37 reactions and 17 genes.
The model file names no subsystems; reactions are grouped by the subsystem or pathway that their identifiers have in BiGG, VMH, KEGG or MetaCyc, so a group may be only a fragment of its pathway.

1. Alpha-amylase
   1,4-alpha-D-glucan → Maltohexaose  (cytosol)
   Genes: GPB_bin_000083_GPB_bin_000083_contig_000001_1307

2. Maltodextrin phosphorylase (maltohexaose), EC 2.4.1.1
   Maltohexaose + Phosphate ⇌ D-Glucose 1-phosphate + Maltopentaose  (cytosol)

3. Phosphoglucomutase, EC 5.4.2.2, 5.4.2.5, 5.4.2.8
   D-Glucose 1-phosphate ⇌ D-Glucose 6-phosphate  (cytosol)
   Genes: GPB_bin_000083_GPB_bin_000083_contig_000001_1543 or GPB_bin_000083_GPB_bin_000083_contig_000001_5

4. UDPglucose--hexose-1-phosphate uridylyltransferase, EC 2.7.7.12
   Alpha-D-Galactose 1-phosphate + UDPglucose ⇌ D-Glucose 1-phosphate + UDPgalactose  (cytosol)

5. UDPglucose 4-epimerase, EC 5.1.3.2
   UDPglucose ⇌ UDPgalactose  (cytosol)
   Genes: GPB_bin_000083_GPB_bin_000083_contig_000001_121

6. Maltodextrin glucosidase (maltopentaose), EC 3.2.1.20, 3.2.1.74
   H2O + Maltopentaose → D-Glucose + Maltotetraose  (cytosol)

7. Maltodextrin glucosidase (maltotetraose)
   H2O + Maltotetraose → D-Glucose + Maltotriose  (cytosol)
   Genes: GPB_bin_000083_GPB_bin_000083_contig_000001_59

8. Amylomaltase (maltotriose), EC 2.4.1.25
   Maltose + Maltotriose → D-Glucose + Maltotetraose  (cytosol)

9. Maltodextrin glucosidase (maltotriose), EC 3.2.1.20
   H2O + Maltotriose → D-Glucose + Maltose  (cytosol)
   Genes: GPB_bin_000083_GPB_bin_000083_contig_000001_59

10. N-acetylmuramate 6-phosphate hydrolase, EC 4.2.1.126
   N-acetylmuramate 6-phosphate + H2O → N-Acetyl-D-glucosamine 6-phosphate + D-Lactate  (cytosol)

11. Alcohol dehydrogenase (glycerol), EC 1.1.1.21, 1.1.1.72
   D-Glyceraldehyde + H+ + Nicotinamide adenine dinucleotide - reduced ⇌ Glycerol + Nicotinamide adenine dinucleotide  (cytosol)
   Genes: GPB_bin_000083_GPB_bin_000083_contig_000001_278

12. Alcohol dehydrogenase (butanol), EC 1.1.1.-
   Butanol + Nicotinamide adenine dinucleotide ⇌ Butanal + H+ + Nicotinamide adenine dinucleotide - reduced  (cytosol)
   Genes: GPB_bin_000083_GPB_bin_000083_contig_000001_278

13. Aldehyde dehydrogenase (butanal, NAD)
   Butanal + H2O + Nicotinamide adenine dinucleotide → Butyrate (n-C4:0) + 2 H+ + Nicotinamide adenine dinucleotide - reduced  (cytosol)

14. Acetyl-CoA:butyrate-CoA transferase, EC 2.8.3.8
   Acetyl-CoA + Butyrate (n-C4:0) → Acetate + Butanoyl-CoA  (cytosol)

15. Aldehyde dehydrogenase (phenylacetaldehyde, NAD), EC 1.2.1.39, 1.2.1.5
   H2O + Nicotinamide adenine dinucleotide + Phenylacetaldehyde ⇌ 2 H+ + Nicotinamide adenine dinucleotide - reduced + Phenylacetic acid  (cytosol)
   Genes: GPB_bin_000083_GPB_bin_000083_contig_000001_1271

16. Aldehyde dehydrogenase (acetaldehyde, NAD), EC 1.2.1.3, 1.2.1.5
   Acetaldehyde + H2O + Nicotinamide adenine dinucleotide → Acetate + 2 H+ + Nicotinamide adenine dinucleotide - reduced  (cytosol)
   Genes: GPB_bin_000083_GPB_bin_000083_contig_000001_1271

17. Aldehyde dehydrogenase (acetaldehyde, NADP), EC 1.2.1.-, 1.2.1.4, 1.2.1.5
   Acetaldehyde + H2O + Nicotinamide adenine dinucleotide phosphate → Acetate + 2 H+ + Nicotinamide adenine dinucleotide phosphate - reduced  (cytosol)
   Genes: GPB_bin_000083_GPB_bin_000083_contig_000001_1271 or GPB_bin_000083_GPB_bin_000083_contig_000001_318

18. Alkaline phosphatase, EC 3.1.3.1, 3.1.3.2
   Dihydroxyacetone phosphate + H2O → Dihydroxyacetone + Phosphate  (cytosol)
   Genes: GPB_bin_000083_GPB_bin_000083_contig_000001_62

19. L-arabinose isomerase, EC 5.3.1.4, 5.3.1.5
   L-Arabinose ⇌ L-Ribulose  (cytosol)

20. L-ribulokinase (L-ribulose), EC 2.7.1.16
   ATP + L-Ribulose → ADP + H+ + L-Ribulose 5-phosphate  (cytosol)

21. L-ribulose-phosphate 4-epimerase, EC 5.1.3.4
   L-Ribulose 5-phosphate ⇌ D-Xylulose 5-phosphate  (cytosol)
   Genes: GPB_bin_000083_GPB_bin_000083_contig_000001_270

22. D-fructose 1-phosphate phosphatase
   D-Fructose 1-phosphate + H2O → D-Fructose + Phosphate  (cytosol)
   Genes: GPB_bin_000083_GPB_bin_000083_contig_000001_849

23. Hexokinase (D-fructose:ATP), EC 2.7.1.1, 2.7.1.4
   ATP + D-Fructose → ADP + D-Fructose 6-phosphate + H+  (cytosol)

24. D-fructose 6-phosphate phosphatase
   D-Fructose 6-phosphate + H2O → D-Fructose + Phosphate  (cytosol)
   Genes: GPB_bin_000083_GPB_bin_000083_contig_000001_849

25. Galactokinase, EC 2.7.1.6
   ATP + D-Galactose ⇌ ADP + Alpha-D-Galactose 1-phosphate + H+  (cytosol)

26. Lactaldehyde dehydrogenase, EC 1.2.1.22
   H2O + L-Lactaldehyde + Nicotinamide adenine dinucleotide → 2 H+ + L-Lactate + Nicotinamide adenine dinucleotide - reduced  (cytosol)
   Genes: GPB_bin_000083_GPB_bin_000083_contig_000001_1271

27. Lacaldehyde reductase (S-propane-1,2-diol forming), EC 1.1.1.77
   H+ + L-Lactaldehyde + Nicotinamide adenine dinucleotide - reduced ⇌ (S)-Propane-1,2-diol + Nicotinamide adenine dinucleotide  (cytosol)
   Genes: GPB_bin_000083_GPB_bin_000083_contig_000001_1272

28. 2-Oxobutanoate formate lyase, EC 2.3.1.54
   2-Oxobutanoate + Coenzyme A → Formate + Propanoyl-CoA  (cytosol)
   Genes: GPB_bin_000083_GPB_bin_000083_contig_000001_146 or GPB_bin_000083_GPB_bin_000083_contig_000001_147

29. Propanoyl-CoA: succinate CoA-transferase, EC 2.8.3.1
   Propanoyl-CoA + Succinate → Propionate (n-C3:0) + Succinyl-CoA  (cytosol)

30. Propionate kinase, EC 2.7.2.15
   ADP + Propanoyl phosphate ⇌ ATP + Propionate (n-C3:0)  (cytosol)
   Genes: GPB_bin_000083_GPB_bin_000083_contig_000001_1316

31. 3-oxoacid CoA-transferase (Succinyl-CoA: 3-methylbutanoate)
   3-Methylbutanoic acid + Succinyl-CoA ⇌ Isovaleryl-CoA + Succinate  (cytosol)

32. Phosphate acetyltransferase, EC 2.3.1.222, 2.3.1.8
   Phosphate + Propanoyl-CoA → Coenzyme A + Propanoyl phosphate  (cytosol)
   Genes: GPB_bin_000083_GPB_bin_000083_contig_000001_1315

33. Phosphomannomutase, EC 5.4.2.8
   D-Mannose 1-phosphate ⇌ D-Mannose 6-phosphate  (cytosol)
   Genes: GPB_bin_000083_GPB_bin_000083_contig_000001_573

34. Mannose 6-phosphate phosphatase
   H2O + D-Mannose 6-phosphate → D-Mannose + Phosphate  (cytosol)
   Genes: GPB_bin_000083_GPB_bin_000083_contig_000001_849

35. Hexokinase (D-mannose:ATP), EC 2.7.1.1, 2.7.1.7
   ATP + D-Mannose → ADP + H+ + D-Mannose 6-phosphate  (cytosol)

36. Ribose 5-phosphate phosphatase
   H2O + Alpha-D-Ribose 5-phosphate → Phosphate + D-Ribose  (cytosol)
   Genes: GPB_bin_000083_GPB_bin_000083_contig_000001_849

37. Ribokinase, EC 2.7.1.15
   ATP + D-Ribose → ADP + H+ + Alpha-D-Ribose 5-phosphate  (cytosol)

Genes: GPB_bin_000083_GPB_bin_000083_contig_000001_1307, GPB_bin_000083_GPB_bin_000083_contig_000001_278, GPB_bin_000083_GPB_bin_000083_contig_000001_1271, GPB_bin_000083_GPB_bin_000083_contig_000001_318, GPB_bin_000083_GPB_bin_000083_contig_000001_62, GPB_bin_000083_GPB_bin_000083_contig_000001_849, GPB_bin_000083_GPB_bin_000083_contig_000001_1272, GPB_bin_000083_GPB_bin_000083_contig_000001_59, GPB_bin_000083_GPB_bin_000083_contig_000001_146, GPB_bin_000083_GPB_bin_000083_contig_000001_147, GPB_bin_000083_GPB_bin_000083_contig_000001_1543, GPB_bin_000083_GPB_bin_000083_contig_000001_5, GPB_bin_000083_GPB_bin_000083_contig_000001_573, GPB_bin_000083_GPB_bin_000083_contig_000001_1316, GPB_bin_000083_GPB_bin_000083_contig_000001_1315, GPB_bin_000083_GPB_bin_000083_contig_000001_270, GPB_bin_000083_GPB_bin_000083_contig_000001_121